1261057.4 (emmamglass/Gardnerella_Pangenome): Amino sugar and nucleotide sugar metabolism
Organism: Gardnerella vaginalis JCP7275
11 reactions and 10 genes.
The model file names no subsystems; reactions are grouped by the subsystem or pathway that their identifiers have in BiGG, VMH, KEGG or MetaCyc, so a group may be only a fragment of its pathway.
Identifiers like gvh:HMPREF9231_0227 are KEGG genes, often of other species, which seem to stand in for this genome's matching genes.

1. UDP-N-acetylmuramate:NADP+ oxidoreductase, EC 1.1.1.158, 1.3.1.98
   UDP-MurNAc + NADP <=> UDP-N-acetylglucosamine enolpyruvate + NADPH + H+  (cytosol)
   Genes: gvh:HMPREF9231_0227

2. UDP-N-acetylmuramate:NADP+ oxidoreductase, EC 1.1.1.158, 1.3.1.98
   UDP-MurNAc + NAD <=> NADH + H+ + UDP-N-acetylglucosamine enolpyruvate  (cytosol)
   Genes: gvh:HMPREF9231_0227

3. chitobiose N-acetylglucosaminohydrolase, EC 3.2.1.52
   Chitobiose + H2O <=> 2 N-Acetyl-beta-D-glucosamine  (cytosol)
   Genes: gdj:Gdia_1396 or acel:acsn021_26320

4. [1,4-(N-Acetyl-beta-D-glucosaminyl)]n glycanohydrolase, EC 3.2.1.14
   H2O <=> N-Acetyl-D-glucosaminide  (cytosol)
   Genes: roc:HF520_08005

5. [1,4-(N-Acetyl-beta-D-glucosaminyl)]n glycanohydrolase, EC 3.2.1.14
   H2O => N-Acetyl-beta-D-glucosamine  (cytosol)
   Genes: roc:HF520_08005

6. Phosphoenolpyruvate:Udp-N-Acetyl-D-Glucosamine 1-Carboxyvinyl-Transferase, EC 2.5.1.7
   UDP-N-acetylglucosamine + Phosphoenolpyruvate => UDP-N-acetylglucosamine enolpyruvate + Phosphate  (cytosol)
   Genes: gvh:HMPREF9231_1225

7. Phosphoglucosamine Mutase, EC 5.4.2.10
   D-Glucosamine phosphate <=> D-Glucosamine1-phosphate  (cytosol)
   Genes: gvg:HMPREF0421_20430

8. Glucosamine-Phosphate N-Acetyltransferase, EC 2.3.1.4
   Acetyl-CoA + D-Glucosamine phosphate => N-Acetyl-D-glucosamine 6-phosphate + CoA + H+  (cytosol)
   Genes: taa:NMY3_00921

9. N-Acetyl-D-glucosamine-6-phosphate amidohydrolase, EC 3.5.1.25
   H2O + N-Acetyl-D-glucosamine 6-phosphate <=> Acetate + D-Glucosamine phosphate  (cytosol)
   Genes: gvh:HMPREF9231_0061

10. D-Glucosamine-6-Phosphate Aminohydrolase (Ketol Isomerizing), EC 3.5.99.6
   H2O + D-Glucosamine phosphate <=> NH3 + 6-O-phosphonato-beta-D-fructofuranose  (cytosol)
   Genes: gvh:HMPREF9231_0060

11. N-Acetyl-D-glucosamine 6-phosphate 2-epimerase, EC 5.1.3.9
   N-Acetyl-D-glucosamine 6-phosphate <=> N-Acetylmannosamine 6-phosphate  (cytosol)
   Genes: gvg:HMPREF0421_20175